A KEGG organism pathway
Organism: Faecalibacillus intestinalis (Prokaryotes > Bacteria > other Bacillota > Faecalibacillus) (part 4 of 4)
The steps and any description are KEGG's general ones. This genome's genes are matched to them by orthology.

Further reactions
- Nicotinate D-ribonucleoside <=> Nicotinate. Nicotinate D-ribonucleoside + Orthophosphate <=> Nicotinate + alpha-D-Ribose 1-phosphate + H+ (R02295, EC 2.4.2.1). Catalysed by purine-nucleoside phosphorylase: deoD.
- NAD+ <=> NADP+. ATP + NAD+ <=> ADP + NADP+ (R00104, EC 2.7.1.23). Catalysed by NAD+ kinase: nadK1 (Fi14EGH31_05380).
- NAD+ <=> Nicotinamide. NAD+ + Histone N6-acetyl-L-lysine + H2O <=> Nicotinamide + Histone-L-lysine + O-Acetyl-ADP-ribose + H+ (R10633, EC 2.3.1.286). Catalysed by NAD-dependent protein deacetylase/lipoamidase: Fi14EGH31_18750.
- NAD+ <=> Nicotinamide. NAD+ + Protein N6-acetyl-L-lysine + H2O <=> Nicotinamide + Protein lysine + O-Acetyl-ADP-ribose + H+ (R10634, EC 2.3.1.286). Catalysed by NAD-dependent protein deacetylase/lipoamidase: Fi14EGH31_18750.
- dGDP <=> dGTP. dGTP + Pyruvate <=> dGDP + Phosphoenolpyruvate (R01858, EC 2.7.1.40). Catalysed by pyruvate kinase: pyk_1, pyk_2.
- dGDP <=> dGMP. ATP + dGMP <=> ADP + dGDP (R02090, EC 2.7.4.8). Catalysed by guanylate kinase: gmk.
- dCDP <=> dCMP. ATP + dCMP <=> ADP + dCDP (R01665, EC 2.7.4.25). Catalysed by CMP/dCMP kinase: cmk.
- L-Alanine <=> D-Alanine (R00401, EC 5.1.1.1). Catalysed by alanine racemase: alr (Fi14EGH31_03200).
- Indole <=> L-Tryptophan. L-Serine + Indole <=> L-Tryptophan + H2O (R00674, EC 4.2.1.20). Catalysed by tryptophan synthase alpha chain: trpA; tryptophan synthase beta chain: trpB.
- Pyridoxamine phosphate <=> Pyridoxamine. ATP + Pyridoxamine <=> ADP + Pyridoxamine phosphate (R02493, EC 2.7.1.35). Catalysed by pyridoxine kinase: Fi14EGH31_07890.
- O-Phospho-L-serine <=> L-Cysteine. O-Phospho-L-serine + Hydrogen sulfide <=> L-Cysteine + Orthophosphate (R07274, EC 2.5.1.47). Catalysed by cysteine synthase: Fi14EGH31_22560, Fi14EGH31_23270.
- Thiamine <=> 5-(2-Hydroxyethyl)-4-methylthiazole + 4-Amino-5-hydroxymethyl-2-methylpyrimidine. Thiamine + H2O <=> 4-Amino-5-hydroxymethyl-2-methylpyrimidine + 5-(2-Hydroxyethyl)-4-methylthiazole + H+ (R02133, EC 3.5.99.2). Catalysed by thiaminase (transcriptional activator TenA): Fi14EGH31_21160.
- 4-Amino-5-aminomethyl-2-methylpyrimidine <=> 4-Amino-5-hydroxymethyl-2-methylpyrimidine. 4-Amino-5-aminomethyl-2-methylpyrimidine + H2O <=> 4-Amino-5-hydroxymethyl-2-methylpyrimidine + Ammonia (R09993, EC 3.5.99.2). Catalysed by thiaminase (transcriptional activator TenA): Fi14EGH31_21160.
- Thymine <=> Thymidine. Thymidine + Orthophosphate <=> Thymine + 2-Deoxy-D-ribose 1-phosphate (R01570, EC 2.4.2.2). Catalysed by pyrimidine-nucleoside phosphorylase: pdp.
- Thymidine <=> dTMP. ATP + Thymidine <=> ADP + dTMP (R01567, EC 2.7.1.21). Catalysed by thymidine kinase: tdk (Fi14EGH31_00880).
- dTTP <=> dTMP. dTTP + H2O <=> dTMP + Diphosphate (R11323, EC 3.6.1.-). Catalysed by nucleoside triphosphate pyrophosphatase: maf.
- Biotin <=> Biotinyl-5'-AMP. ATP + Biotin <=> Diphosphate + Biotinyl-5'-AMP (R01074, EC 6.3.4.15). Catalysed by BirA family transcriptional regulator, biotin operon repressor / biotin---[acetyl-CoA-carboxylase] ligase: Fi14EGH31_06580.
- Biotinyl-5'-AMP <=> Holo-[carboxylase]. Biotinyl-5'-AMP + Apo-[carboxylase] <=> AMP + Holo-[carboxylase] (R05145, EC 6.3.4.15). Catalysed by BirA family transcriptional regulator, biotin operon repressor / biotin---[acetyl-CoA-carboxylase] ligase: Fi14EGH31_06580.
- Starch <=> Dextrin. Starch <=> Dextrin + Maltose (R02112, EC 3.2.1.1, 3.2.1.133). Catalysed by alpha-amylase: Fi14EGH31_18480; cyclomaltodextrinase / maltogenic alpha-amylase / neopullulanase: Fi14EGH31_19770.
- Cyclomaltodextrin <=> Maltodextrin. Cyclomaltodextrin + H2O <=> Maltodextrin (R03122, EC 3.2.1.54). Catalysed by cyclomaltodextrinase / maltogenic alpha-amylase / neopullulanase: Fi14EGH31_19770.
- Maltodextrin <=> Maltose. Maltodextrin + H2O <=> Maltose (R11262, EC 3.2.1.1, 3.2.1.133). Catalysed by alpha-amylase: Fi14EGH31_18480; cyclomaltodextrinase / maltogenic alpha-amylase / neopullulanase: Fi14EGH31_19770.
- Maltose <=> D-Glucose. Amylose + n D-Glucose <=> n Maltose (R05196, EC 2.4.1.25). Catalysed by 4-alpha-glucanotransferase: malA.
- Tetrahydrobiopterin <=> 7,8-Dihydrobiopterin. Tetrahydrobiopterin + NADP+ <=> 7,8-Dihydrobiopterin + NADPH + H+ (R11765, EC 1.5.1.3). Catalysed by dihydrofolate reductase: dfrA.
- Naringenin 7-O-beta-D-glucoside <=> Naringin. Naringin + H2O <=> Naringenin 7-O-beta-D-glucoside + beta-L-Rhamnose (R13064, EC 3.2.1.40). Catalysed by alpha-L-rhamnosidase: Fi14EGH31_04000.
- Naringenin <=> Naringenin 7-O-beta-D-glucoside. Naringenin 7-O-beta-D-glucoside + H2O <=> Naringenin + beta-D-Glucose (R13081, EC 3.2.1.21). Catalysed by beta-glucosidase: Fi14EGH31_21890.
- (S)-4-Hydroxymandelonitrile <=> Dhurrin. Dhurrin + H2O <=> (S)-4-Hydroxymandelonitrile + beta-D-Glucose (R10035, EC 3.2.1.21). Catalysed by beta-glucosidase: Fi14EGH31_21890.
- (GalNAc)2 (GlcA)1 (S)2 <=> DWA-2. G12336 + H2O <=> DWA-2 + N-Acetylgalactosamine 4-sulfate (R07825, EC 3.2.1.35). Catalysed by hyaluronoglucosaminidase: Fi14EGH31_20890.
- Molybdoenzyme molybdenum cofactor <=> Cytidylyl molybdenum cofactor. Molybdoenzyme molybdenum cofactor + CTP <=> Cytidylyl molybdenum cofactor + Diphosphate (R11582, EC 2.7.7.76). Catalysed by molybdenum cofactor cytidylyltransferase: Fi14EGH31_14480.
- Propanoate <=> Propanoyl phosphate. ATP + Propanoate <=> ADP + Propanoyl phosphate (R01353, EC 2.7.2.1). Catalysed by acetate kinase: ackA_1, ackA_2.
- D-Tagatose 6-phosphate <=> D-Tagatose 1,6-bisphosphate. D-Tagatose 6-phosphate + ATP <=> D-Tagatose 1,6-bisphosphate + ADP (R03236, EC 2.7.1.11). Catalysed by 6-phosphofructokinase 1: pfkA_1, pfkA_3; ATP-dependent phosphofructokinase / diphosphate-dependent phosphofructokinase: pfp, pfkA_2, pfkA3.
- D-Tagatose 6-phosphate <=> D-Tagatose 1,6-bisphosphate. CTP + D-Tagatose 6-phosphate <=> CDP + D-Tagatose 1,6-bisphosphate (R03237, EC 2.7.1.11). Catalysed by 6-phosphofructokinase 1: pfkA_1, pfkA_3.
- D-Tagatose 6-phosphate <=> D-Tagatose 1,6-bisphosphate. UTP + D-Tagatose 6-phosphate <=> UDP + D-Tagatose 1,6-bisphosphate (R03238, EC 2.7.1.11). Catalysed by 6-phosphofructokinase 1: pfkA_1, pfkA_3.
- D-Tagatose 6-phosphate <=> D-Tagatose 1,6-bisphosphate. ITP + D-Tagatose 6-phosphate <=> IDP + D-Tagatose 1,6-bisphosphate (R03239, EC 2.7.1.11). Catalysed by 6-phosphofructokinase 1: pfkA_1, pfkA_3.
- 3,4-Dihydroxymandelaldehyde <=> 3,4-Dihydroxyphenylethyleneglycol. 3,4-Dihydroxyphenylethyleneglycol + NAD+ <=> 3,4-Dihydroxymandelaldehyde + NADH + H+ (R04880, EC 1.1.1.1). Catalysed by acetaldehyde dehydrogenase / alcohol dehydrogenase: adhE.
- 3'-Phosphoadenylyl sulfate <=> Adenylyl sulfate. 3'-Phosphoadenylyl sulfate + H2O <=> Adenylyl sulfate + Orthophosphate (R00508, EC 3.1.3.7). Catalysed by bifunctional oligoribonuclease and PAP phosphatase NrnA: Fi14EGH31_15830.
- Galactitol <=> Galactitol 1-phosphate. Galactitol + Protein N(pi)-phospho-L-histidine <=> Galactitol 1-phosphate + Protein histidine (R05570, EC 2.7.1.200). Catalysed by galactitol PTS system EIIA component: Fi14EGH31_02450; galactitol PTS system EIIB component: Fi14EGH31_02470; galactitol PTS system EIIC component: Fi14EGH31_02460.
- Lactose <=> alpha-D-Glucose + D-Galactose. Lactose + H2O <=> alpha-D-Glucose + D-Galactose (R01678, EC 3.2.1.23). Catalysed by beta-galactosidase: lacZ (Fi14EGH31_08760).
- Lactose <=> Lactose 6'-phosphate. Protein N(pi)-phospho-L-histidine + Lactose <=> Protein histidine + Lactose 6'-phosphate (R04393, EC 2.7.1.207). Catalysed by lactose PTS system EIIA component: lacF (Fi14EGH31_18980); lactose PTS system EIICB component: lacE1 (Fi14EGH31_18970).
- Lactose 6'-phosphate <=> D-Galactose 6-phosphate. Lactose 6'-phosphate + H2O <=> beta-D-Glucose + D-Galactose 6-phosphate (R03256, EC 3.2.1.85). Catalysed by 6-phospho-beta-galactosidase: lacG (Fi14EGH31_18960).
- Raffinose <=> Sucrose. Raffinose + H2O <=> D-Galactose + Sucrose (R01103, EC 3.2.1.22). Catalysed by alpha-galactosidase: galA (Fi14EGH31_29210).
- Raffinose <=> Melibiose. Raffinose + H2O <=> Melibiose + D-Fructose (R02410, EC 3.2.1.26). Catalysed by beta-fructofuranosidase: Fi14EGH31_00610.
- Melibiose <=> D-Glucose. Melibiose + H2O <=> D-Galactose + D-Glucose (R01101, EC 3.2.1.22). Catalysed by alpha-galactosidase: galA.
- Stachyose <=> D-Gal alpha 1->6D-Gal alpha 1->6D-Glucose. Stachyose + H2O <=> D-Gal alpha 1->6D-Gal alpha 1->6D-Glucose + D-Fructose (R03635, EC 3.2.1.26). Catalysed by beta-fructofuranosidase: Fi14EGH31_00610.
- D-Gal alpha 1->6D-Gal alpha 1->6D-Glucose <=> D-Galactose. D-Gal alpha 1->6D-Gal alpha 1->6D-Glucose + H2O <=> D-Galactose + Melibiose (R05549, EC 3.2.1.22). Catalysed by alpha-galactosidase: galA.
- Raffinose <=> Stachyose. Stachyose + H2O <=> Raffinose + D-Galactose (R03634, EC 3.2.1.22). Catalysed by alpha-galactosidase: galA.
- sn-Glycerol 3-phosphate <=> Glycerone phosphate. sn-Glycerol 3-phosphate + NAD+ <=> Glycerone phosphate + NADH + H+ (R00842, EC 1.1.1.94). Catalysed by glycerol-3-phosphate dehydrogenase (NAD(P)+): Fi14EGH31_06210.
- sn-Glycerol 3-phosphate <=> Glycerone phosphate. sn-Glycerol 3-phosphate + NADP+ <=> Glycerone phosphate + NADPH + H+ (R00844, EC 1.1.1.94). Catalysed by glycerol-3-phosphate dehydrogenase (NAD(P)+): Fi14EGH31_06210.
- sn-Glycerol 3-phosphate <=> 1-Acyl-sn-glycerol 3-phosphate. Acyl phosphate + sn-Glycerol 3-phosphate <=> 1-Acyl-sn-glycerol 3-phosphate + Orthophosphate (R12241, EC 2.3.1.275). Catalysed by acyl phosphate:glycerol-3-phosphate acyltransferase: plsY (Fi14EGH31_14860).
- 1,2-Diacyl-sn-glycerol <=> Phosphatidate. ATP + 1,2-Diacyl-sn-glycerol <=> ADP + Phosphatidate (R02240, EC 2.7.1.107). Catalysed by diacylglycerol kinase (ATP): Fi14EGH31_23760.
- 1,2-Diacyl-sn-glycerol <=> 1,2-Diacyl-3-alpha-D-glucosyl-sn-glycerol. UDP-glucose + 1,2-Diacyl-sn-glycerol <=> UDP + 1,2-Diacyl-3-alpha-D-glucosyl-sn-glycerol (R10850, EC 2.4.1.337). Catalysed by 1,2-diacylglycerol 3-alpha-glucosyltransferase: Fi14EGH31_16930.
- 1,2-Diacyl-3-alpha-D-glucosyl-sn-glycerol <=> alpha-Kojibiosyldiacylglycerol. UDP-glucose + 1,2-Diacyl-3-alpha-D-glucosyl-sn-glycerol <=> UDP + alpha-Kojibiosyldiacylglycerol (R05164, EC 2.4.1.208). Catalysed by 1,2-diacylglycerol-3-alpha-glucose alpha-1,2-glucosyltransferase: Fi14EGH31_16950.
- N-Acetyl-D-glucosamine 6-phosphate <=> D-Glucosamine 6-phosphate. N-Acetyl-D-glucosamine 6-phosphate + H2O <=> D-Glucosamine 6-phosphate + Acetate (R02059, EC 3.5.1.25). Catalysed by N-acetylglucosamine-6-phosphate deacetylase: nagA-2 (Fi14EGH31_25930).
- N-Acetyl-D-glucosamine 6-phosphate <=> N-Acetylmuramic acid 6-phosphate. (R)-Lactate + N-Acetyl-D-glucosamine 6-phosphate <=> N-Acetylmuramic acid 6-phosphate + H2O (R08555, EC 4.2.1.126). Catalysed by N-acetylmuramic acid 6-phosphate etherase: murQ (Fi14EGH31_03820).
- Ethylene glycol <=> Glycolaldehyde. Ethylene glycol + NAD+ <=> Glycolaldehyde + NADH + H+ (R01781, EC 1.1.1.77). Catalysed by lactaldehyde reductase: fucO (Fi14EGH31_05910).
- Lactosylceramide <=> Globotriaosylceramide. H2O + Globotriaosylceramide <=> D-Galactose + Lactosylceramide (R05961, EC 3.2.1.22). Catalysed by alpha-galactosidase: galA.
- Globotriaosylceramide <=> Globoside. H2O + Globoside <=> N-Acetyl-D-galactosamine + Globotriaosylceramide (R05963, EC 3.2.1.52). Catalysed by hexosaminidase: Fi14EGH31_08700, Fi14EGH31_08710, Fi14EGH31_20900.
- GM3 <=> GM2. GM2 + H2O <=> GM3 + N-Acetyl-D-galactosamine (R06004, EC 3.2.1.52). Catalysed by hexosaminidase: Fi14EGH31_08700, Fi14EGH31_08710, Fi14EGH31_20900.
- CDP-diacylglycerol <=> Phosphatidylglycerophosphate. CDP-diacylglycerol + sn-Glycerol 3-phosphate <=> CMP + Phosphatidylglycerophosphate (R01801, EC 2.7.8.5). Catalysed by CDP-diacylglycerol---glycerol-3-phosphate 3-phosphatidyltransferase: pgsA_1 (Fi14EGH31_05940).
- CDP-diacylglycerol + Phosphatidylglycerol <=> Cardiolipin. Phosphatidylglycerol + CDP-diacylglycerol <=> Cardiolipin + CMP (R02030, EC 2.7.8.41). Catalysed by cardiolipin synthase (CMP-forming): pgsA_2 (Fi14EGH31_06120), pgsA_3 (Fi14EGH31_12850).
- Cardiolipin <=> Phosphatidylglycerol. 2 Phosphatidylglycerol <=> Cardiolipin + Glycerol (R07390, EC 2.7.8.-). Catalysed by cardiolipin synthase A/B: Fi14EGH31_02650.
- D-Glucose 6-phosphate <=> D-Glucose. ATP + D-Glucose <=> ADP + D-Glucose 6-phosphate (R00299, EC 2.7.1.2). Catalysed by glucokinase: glcK.
- D-Glucose 6-phosphate <=> D-Fructose 6-phosphate (R00771, EC 5.3.1.9). Catalysed by glucose-6-phosphate isomerase: pgi.
- Lactosylceramide <=> Glucosylceramide. Lactosylceramide + H2O <=> Glucosylceramide + D-Galactose (R03355, EC 3.2.1.23). Catalysed by beta-galactosidase: lacZ.
- Lactosylceramide sulfate <=> Gangliotriaosylceramide-II3 sulfate. Gangliotriaosylceramide-II3 sulfate + H2O <=> Lactosylceramide sulfate + N-Acetyl-D-galactosamine (R12963, EC 3.2.1.52). Catalysed by hexosaminidase: Fi14EGH31_08700, Fi14EGH31_08710, Fi14EGH31_20900.
- Cys-Gly <=> Glycine + L-Cysteine. Cys-Gly + H2O <=> L-Cysteine + Glycine (R00899, EC 3.4.13.-). Catalysed by dipeptidase D: pepD_1 (Fi14EGH31_18020).
- R-S-Cysteinylglycine <=> S-Substituted L-cysteine. R-S-Cysteinylglycine + H2O <=> S-Substituted L-cysteine + Glycine (R04951, EC 3.4.13.-). Catalysed by dipeptidase D: pepD_1.
- Nitroalkane <=> Nitrite. Ethylnitronate + Oxygen + Reduced FMN <=> Acetaldehyde + Nitrite + FMN + H2O (R00025, EC 1.13.12.16). Catalysed by nitronate monooxygenase: Fi14EGH31_06530.
- L-Asparagine <=> L-Aspartate. ATP + L-Aspartate + Ammonia <=> AMP + Diphosphate + L-Asparagine (R00483, EC 6.3.1.1). Catalysed by aspartate--ammonia ligase: asnA (Fi14EGH31_12460).
- L-Asparagine <=> L-Aspartate. L-Asparagine + H2O <=> L-Aspartate + Ammonia (R00485, EC 3.5.1.1). Catalysed by L-asparaginase: ansB (Fi14EGH31_18530).
- L-Asparagine <=> L-Aspartate. ATP + L-Aspartate + L-Glutamine + H2O <=> AMP + Diphosphate + L-Asparagine + L-Glutamate (R00578, EC 6.3.5.4). Catalysed by asparagine synthase (glutamine-hydrolysing): asnO (Fi14EGH31_03110), asnB (Fi14EGH31_24770).
- ITP <=> IMP. ITP + H2O <=> IMP + Diphosphate (R00720, EC 3.6.1.66). Catalysed by XTP/dITP diphosphohydrolase: Fi14EGH31_19340.
- Ethanol <=> Acetaldehyde. Ethanol + NAD+ <=> Acetaldehyde + NADH + H+ (R00754, EC 1.1.1.1). Catalysed by acetaldehyde dehydrogenase / alcohol dehydrogenase: adhE.
- D-Ribose <=> D-Ribose 5-phosphate. ATP + D-Ribose <=> ADP + D-Ribose 5-phosphate (R01051, EC 2.7.1.15). Catalysed by ribokinase: rbsK (Fi14EGH31_25280).
- ADP-ribose <=> D-Ribose 5-phosphate. ADP-ribose + H2O <=> AMP + D-Ribose 5-phosphate (R01054, EC 3.6.1.13, 3.6.1.-). Catalysed by ADP-ribose diphosphatase: Fi14EGH31_11870.
- Butanal <=> Butanoyl-CoA. Butanal + CoA + NAD+ <=> Butanoyl-CoA + NADH + H+ (R01172, EC 1.2.1.10). Catalysed by acetaldehyde dehydrogenase / alcohol dehydrogenase: adhE.
- O-Acetyl-L-homoserine <=> L-Homocysteine. O-Acetyl-L-homoserine + Hydrogen sulfide <=> L-Homocysteine + Acetate (R01287, EC 2.5.1.49). Catalysed by O-acetylhomoserine (thiol)-lyase: Fi14EGH31_22550.
- D-Xylose <=> D-Xylulose (R01432, EC 5.3.1.5). Catalysed by xylose isomerase: Fi14EGH31_02840.
- (R)-S-Lactoylglutathione <=> (R)-Lactate. (R)-S-Lactoylglutathione + H2O <=> Glutathione + (R)-Lactate (R01736, EC 3.1.2.6). Catalysed by hydroxyacylglutathione hydrolase: Fi14EGH31_15300.
- O-Acetyl-L-homoserine <=> L-Homoserine. Acetyl-CoA + L-Homoserine <=> CoA + O-Acetyl-L-homoserine (R01776, EC 2.3.1.31). Catalysed by homoserine O-succinyltransferase/O-acetyltransferase: metA.
- O-Acetyl-L-homoserine <=> L-Homocysteine. O-Acetyl-L-homoserine + Thiosulfate + Thioredoxin + H+ <=> L-Homocysteine + Sulfite + Thioredoxin disulfide + Acetate (R02026). Catalysed by O-acetylhomoserine (thiol)-lyase: Fi14EGH31_22550.
- Propane-1,2-diol <=> (S)-Lactaldehyde. Propane-1,2-diol + NAD+ <=> (S)-Lactaldehyde + NADH + H+ (R02257, EC 1.1.1.77). Catalysed by lactaldehyde reductase: fucO.
- Nicotinamide-beta-riboside <=> Nicotinamide. Nicotinamide-beta-riboside + Orthophosphate <=> Nicotinamide + alpha-D-Ribose 1-phosphate (R02294, EC 2.4.2.1). Catalysed by purine-nucleoside phosphorylase: deoD.
- Nicotinamide D-ribonucleotide <=> NAD+. ATP + Nicotinamide D-ribonucleotide <=> Diphosphate + NAD+ (R00137, EC 2.7.7.18). Catalysed by nicotinate-nucleotide adenylyltransferase: Fi14EGH31_14920.
- Nicotinamide D-ribonucleotide <=> Nicotinate D-ribonucleotide. Nicotinamide D-ribonucleotide + H2O <=> Nicotinate D-ribonucleotide + Ammonia (R02322, EC 3.5.1.42). Catalysed by nicotinamide-nucleotide amidase: cinA (Fi14EGH31_05950).
- Deoxycytidine <=> Deoxyuridine. Deoxycytidine + H2O <=> Deoxyuridine + Ammonia (R02485, EC 3.5.4.5). Catalysed by cytidine deaminase: cdd.
- Deoxyuridine <=> dUMP. ATP + Deoxyuridine <=> ADP + dUMP (R02099, EC 2.7.1.21). Catalysed by thymidine kinase: tdk.
- Deoxyuridine <=> Uracil. Deoxyuridine + Orthophosphate <=> Uracil + 2-Deoxy-D-ribose 1-phosphate (R02484, EC 2.4.2.2, 2.4.2.1). Catalysed by pyrimidine-nucleoside phosphorylase: pdp; purine-nucleoside phosphorylase: deoD.
- beta-D-Fructose 6-phosphate <=> alpha-D-Glucose 6-phosphate. alpha-D-Glucose 6-phosphate <=> beta-D-Fructose 6-phosphate (R02740, EC 5.3.1.9). Catalysed by glucose-6-phosphate isomerase: pgi.
- 2-Deoxy-D-ribose 1-phosphate <=> 2-Deoxy-D-ribose 5-phosphate (R02749, EC 5.4.2.7). Catalysed by phosphopentomutase: drm.
- 2-Deoxy-D-ribose 5-phosphate <=> D-Glyceraldehyde 3-phosphate. 2-Deoxy-D-ribose 5-phosphate <=> D-Glyceraldehyde 3-phosphate + Acetaldehyde (R01066, EC 4.1.2.4). Catalysed by deoxyribose-phosphate aldolase: deoC (Fi14EGH31_23940).
- 2-Deoxy-D-ribose 5-phosphate <=> Deoxyribose. 2-Deoxy-D-ribose 5-phosphate + ADP <=> Deoxyribose + ATP (R02750, EC 2.7.1.15). Catalysed by ribokinase: rbsK.
- 3-Oxoacyl-[acyl-carrier protein] <=> (3R)-3-Hydroxyacyl-[acyl-carrier protein]. (3R)-3-Hydroxyacyl-[acyl-carrier protein] + NADP+ <=> 3-Oxoacyl-[acyl-carrier protein] + NADPH + H+ (R02767, EC 1.1.1.100). Catalysed by 3-oxoacyl-[acyl-carrier protein] reductase: fabG_1, fabG_2.
- (3R)-3-Hydroxyacyl-[acyl-carrier protein] <=> trans-2,3-Dehydroacyl-[acyl-carrier protein]. (3R)-3-Hydroxyacyl-[acyl-carrier protein] <=> trans-2,3-Dehydroacyl-[acyl-carrier protein] + H2O (R10208, EC 4.2.1.59). Catalysed by 3-hydroxyacyl-[acyl-carrier-protein] dehydratase: fabZ.
- UDP-N-acetylmuramoyl-L-alanine <=> UDP-N-acetylmuramoyl-L-alanyl-D-glutamate. ATP + UDP-N-acetylmuramoyl-L-alanine + D-Glutamate <=> ADP + Orthophosphate + UDP-N-acetylmuramoyl-L-alanyl-D-glutamate (R02783, EC 6.3.2.9). Catalysed by UDP-N-acetylmuramoylalanine--D-glutamate ligase: murD (Fi14EGH31_05580).
- UDP-N-acetylmuramoyl-L-alanyl-gamma-D-glutamyl-L-lysine <=> UDPMurNAc(oyl-L-Ala-D-gamma-Glu-L-Lys-D-Ala-D-Ala). ATP + UDP-N-acetylmuramoyl-L-alanyl-gamma-D-glutamyl-L-lysine + D-Alanyl-D-alanine <=> ADP + Orthophosphate + UDPMurNAc(oyl-L-Ala-D-gamma-Glu-L-Lys-D-Ala-D-Ala) (R04573, EC 6.3.2.10). Catalysed by UDP-N-acetylmuramoyl-tripeptide--D-alanyl-D-alanine ligase: murF.
- UDPMurNAc(oyl-L-Ala-D-gamma-Glu-L-Lys-D-Ala-D-Ala) <=> MurAc(oyl-L-Ala-D-gamma-Glu-L-Lys-D-Ala-D-Ala)-diphospho-undecaprenol. UDPMurNAc(oyl-L-Ala-D-gamma-Glu-L-Lys-D-Ala-D-Ala) + di-trans,poly-cis-Undecaprenyl phosphate <=> UMP + MurAc(oyl-L-Ala-D-gamma-Glu-L-Lys-D-Ala-D-Ala)-diphospho-undecaprenol (R05629, EC 2.7.8.13). Catalysed by phospho-N-acetylmuramoyl-pentapeptide-transferase: mraY.
- MurAc(oyl-L-Ala-D-gamma-Glu-L-Lys-D-Ala-D-Ala)-diphospho-undecaprenol <=> Undecaprenyl-diphospho-N-acetylmuramoyl-(N-acetylglucosamine)-L-alanyl-gamma-D-glutamyl-L-lysyl-D-alanyl-D-alanine. MurAc(oyl-L-Ala-D-gamma-Glu-L-Lys-D-Ala-D-Ala)-diphospho-undecaprenol + UDP-N-acetyl-alpha-D-glucosamine <=> Undecaprenyl-diphospho-N-acetylmuramoyl-(N-acetylglucosamine)-L-alanyl-gamma-D-glutamyl-L-lysyl-D-alanyl-D-alanine + UDP (R05662, EC 2.4.1.227). Catalysed by UDP-N-acetylglucosamine--N-acetylmuramyl-(pentapeptide) pyrophosphoryl-undecaprenol N-acetylglucosamine transferase: murG1.
- XTP <=> Xanthosine 5'-phosphate. XTP + H2O <=> Xanthosine 5'-phosphate + Diphosphate (R02720, EC 3.6.1.66). Catalysed by XTP/dITP diphosphohydrolase: Fi14EGH31_19340.
- Pantetheine <=> Pantetheine 4'-phosphate. ATP + Pantetheine <=> ADP + Pantetheine 4'-phosphate (R02971, EC 2.7.1.33). Catalysed by type III pantothenate kinase: coaX.
- UDP-N-acetylmuramoyl-L-alanine <=> UDP-N-acetylmuramate. ATP + UDP-N-acetylmuramate + L-Alanine <=> ADP + Orthophosphate + UDP-N-acetylmuramoyl-L-alanine (R03193, EC 6.3.2.8). Catalysed by UDP-N-acetylmuramate--alanine ligase: murC (Fi14EGH31_16110).
- 2-Carboxy-2,5-dihydro-5-oxofuran-2-acetate <=> 2-Oxo-2,3-dihydrofuran-5-acetate. 2-Carboxy-2,5-dihydro-5-oxofuran-2-acetate <=> 2-Oxo-2,3-dihydrofuran-5-acetate + CO2 (R03470, EC 4.1.1.44). Catalysed by 4-carboxymuconolactone decarboxylase: Fi14EGH31_01530, Fi14EGH31_23400.
- 2',3'-Cyclic AMP <=> 3'-AMP. 2',3'-Cyclic AMP + H2O <=> 3'-AMP (R03537, EC 3.1.4.16). Catalysed by 2',3'-cyclic-nucleotide 2'-phosphodiesterase: ymdB (Fi14EGH31_05980).
- 2',3'-Cyclic UMP <=> 3'-UMP. 2',3'-Cyclic UMP + H2O <=> 3'-UMP (R03538, EC 3.1.4.16). Catalysed by 2',3'-cyclic-nucleotide 2'-phosphodiesterase: ymdB.
- Carbamate <=> Carbamoyl phosphate. ATP + Carbamate <=> ADP + Carbamoyl phosphate (R01395, EC 6.3.5.5). Catalysed by carbamoyl-phosphate synthase large subunit: carB1, Fi14EGH31_26060; carbamoyl-phosphate synthase small subunit: carA.
- D-Allose 6-phosphate <=> D-Allulose 6-phosphate (R09030, EC 5.3.1.6). Catalysed by ribose 5-phosphate isomerase B: Fi14EGH31_02890, rpiB_2.
- L-Selenocysteine <=> L-Alanine + Hydrogen selenide. L-Selenocysteine + Reduced acceptor <=> Hydrogen selenide + L-Alanine + Acceptor (R03599, EC 4.4.1.16). Catalysed by cysteine desulfurase / selenocysteine lyase: Fi14EGH31_10610.
- Hydrogen selenide <=> Selenophosphoric acid. ATP + Hydrogen selenide + H2O <=> AMP + Selenophosphoric acid + Orthophosphate (R03595, EC 2.7.9.3). Catalysed by selenide, water dikinase: Fi14EGH31_14390.
- Glutaminyl-tRNA <=> L-Glutamine. ATP + L-Glutamine + tRNA(Gln) <=> AMP + Diphosphate + Glutaminyl-tRNA (R03652, EC 6.1.1.18). Catalysed by glutaminyl-tRNA synthetase: glnS (Fi14EGH31_24830).
- Phylloquinone <=> Phylloquinol. Phylloquinone + NADH + H+ <=> Phylloquinol + NAD+ (R03816, EC 1.6.5.2). Catalysed by NAD(P)H dehydrogenase (quinone): Fi14EGH31_08060, Fi14EGH31_08850.
- L-Glutamyl-tRNA(Gln) <=> L-Glutamate. ATP + L-Glutamate + tRNA(Gln) <=> AMP + Diphosphate + L-Glutamyl-tRNA(Gln) (R03651, EC 6.1.1.24). Catalysed by nondiscriminating glutamyl-tRNA synthetase: gltX.
- 2',3'-Cyclic CMP <=> 3'-CMP. 2',3'-Cyclic CMP + H2O <=> 3'-CMP (R03929, EC 3.1.4.16). Catalysed by 2',3'-cyclic-nucleotide 2'-phosphodiesterase: ymdB.
- Globoside <=> alpha-D-Galactosyl-(1->4)-beta-D-galactosyl-(1->4)-beta-D-glucosyl-(1<->1)-ceramide. alpha-D-Galactosyl-(1->4)-beta-D-galactosyl-(1->4)-beta-D-glucosyl-(1<->1)-ceramide + N-Acetyl-D-galactosamine <=> Globoside + H2O (R04184, EC 3.2.1.52). Catalysed by hexosaminidase: Fi14EGH31_08700, Fi14EGH31_08710, Fi14EGH31_20900.
- alpha-D-Galactosyl-(1->4)-beta-D-galactosyl-(1->4)-beta-D-glucosyl-(1<->1)-ceramide <=> Lactosylceramide. alpha-D-Galactosyl-(1->4)-beta-D-galactosyl-(1->4)-beta-D-glucosyl-(1<->1)-ceramide + H2O <=> D-Galactose + Lactosylceramide (R03618, EC 3.2.1.22). Catalysed by alpha-galactosidase: galA.
- N-Acetyl-D-galactosaminyl-(N-acetylneuraminyl)-D-galactosyl-D-glucosylceramide <=> GM3. N-Acetyl-D-galactosaminyl-(N-acetylneuraminyl)-D-galactosyl-D-glucosylceramide + H2O <=> GM3 + N-Acetyl-D-galactosamine (R04586, EC 3.2.1.52). Catalysed by hexosaminidase: Fi14EGH31_08700, Fi14EGH31_08710, Fi14EGH31_20900.
- Phenylpropanoate <=> trans-Cinnamate. Phenylpropanoate + NAD+ <=> trans-Cinnamate + NADH + H+ (R02252, EC 1.3.1.31). Catalysed by 2-enoate reductase: Fi14EGH31_02270, Fi14EGH31_03900, Fi14EGH31_16540.
- L-Selenocystathionine <=> Selenohomocysteine. L-Selenocystathionine + H2O <=> Selenohomocysteine + Ammonia + Pyruvate (R04941, EC 4.4.1.13). Catalysed by cysteine-S-conjugate beta-lyase: cblA2, Fi14EGH31_27010, malY.
- Selenohomocysteine <=> L-Selenomethionine. Selenohomocysteine + 5-Methyltetrahydropteroyltri-L-glutamate <=> L-Selenomethionine + Tetrahydropteroyltri-L-glutamate (R09365, EC 2.1.1.13). Catalysed by 5-methyltetrahydrofolate--homocysteine methyltransferase: metH.
- L-Selenomethionine <=> Selenomethionyl-tRNA(Met). ATP + L-Selenomethionine + tRNA(Met) <=> AMP + Diphosphate + Selenomethionyl-tRNA(Met) (R04773, EC 6.1.1.10). Catalysed by methionyl-tRNA synthetase: metG (Fi14EGH31_00190).
- GA2 <=> Lactosylceramide. GA2 + H2O <=> Lactosylceramide + N-Acetyl-D-galactosamine (R03492, EC 3.2.1.52). Catalysed by hexosaminidase: Fi14EGH31_08700, Fi14EGH31_08710, Fi14EGH31_20900.
- 2',3'-Cyclic GMP <=> Guanosine 3'-phosphate. 2',3'-Cyclic GMP + H2O <=> Guanosine 3'-phosphate (R05135, EC 3.1.4.16). Catalysed by 2',3'-cyclic-nucleotide 2'-phosphodiesterase: ymdB.
- trans-3-Chloroallyl aldehyde <=> trans-3-Chloro-2-propene-1-ol. trans-3-Chloro-2-propene-1-ol + NAD+ <=> trans-3-Chloroallyl aldehyde + NADH + H+ (R05233, EC 1.1.1.1). Catalysed by acetaldehyde dehydrogenase / alcohol dehydrogenase: adhE.
- cis-3-Chloroallyl aldehyde <=> cis-3-Chloro-2-propene-1-ol. cis-3-Chloro-2-propene-1-ol + NAD+ <=> cis-3-Chloroallyl aldehyde + NADH + H+ (R05234, EC 1.1.1.1). Catalysed by acetaldehyde dehydrogenase / alcohol dehydrogenase: adhE.
- Chloroacetic acid <=> Glycolate. Chloroacetic acid + H2O <=> Glycolate + Hydrochloric acid (R05287, EC 3.8.1.2). Catalysed by 2-haloacid dehalogenase: Fi14EGH31_24590.
- L-Allothreonine <=> Glycine. L-Allothreonine <=> Glycine + Acetaldehyde (R06171, EC 4.1.2.48). Catalysed by threonine aldolase: Fi14EGH31_05070.
- N-Acetyl-D-galactosamine <=> N-Acetyl-D-galactosamine 6-phosphate. N-Acetyl-D-galactosamine + Protein N(pi)-phospho-L-histidine <=> N-Acetyl-D-galactosamine 6-phosphate + Protein histidine (R08366, EC 2.7.1.-). Catalysed by N-acetylgalactosamine PTS system EIIA component: Fi14EGH31_22070.
- D-Galactosamine <=> D-Galactosamine 6-phosphate. D-Galactosamine + Protein N(pi)-phospho-L-histidine <=> D-Galactosamine 6-phosphate + Protein histidine (R08367, EC 2.7.1.-). Catalysed by N-acetylgalactosamine PTS system EIIA component: Fi14EGH31_22070.
- scyllo-Inositol <=> 2,4,6/3,5-Pentahydroxycyclohexanone. scyllo-Inositol + NADP+ <=> 2,4,6/3,5-Pentahydroxycyclohexanone + NADPH + H+ (R09954, EC 1.1.1.-). Catalysed by scyllo-inositol 2-dehydrogenase (NADP+): Fi14EGH31_17520.
- Linamarin <=> Acetone cyanohydrin. Linamarin + H2O <=> Acetone cyanohydrin + beta-D-Glucose (R10040, EC 3.2.1.21). Catalysed by beta-glucosidase: Fi14EGH31_21890.
- (S)-2-Aminobutanoate <=> 2-Oxobutanoate. (S)-2-Aminobutanoate + 2-Oxoglutarate <=> 2-Oxobutanoate + L-Glutamate (R10991, EC 2.6.1.42). Catalysed by branched-chain amino acid aminotransferase: ilvE.
- Isomaltose <=> D-Glucose. Isomaltose + H2O <=> alpha-D-Glucose + D-Glucose (R01718, EC 3.2.1.10). Catalysed by oligo-1,6-glucosidase: Fi14EGH31_22300.
- Acyl-[acyl-carrier protein] <=> Acyl phosphate. Acyl-[acyl-carrier protein] + Orthophosphate <=> Acyl phosphate + Acyl-carrier protein (R12240, EC 2.3.1.274). Catalysed by phosphate acyltransferase: plsX (Fi14EGH31_16880).
- Daidzin <=> Daidzein. Daidzin + H2O <=> Daidzein + beta-D-Glucose (R13051, EC 3.2.1.21). Catalysed by beta-glucosidase: Fi14EGH31_21890.
- Acyl-[acyl-carrier protein] + Malonyl-[acyl-carrier protein] <=> 3-Oxoacyl-[acyl-carrier protein] + CO2 + Acyl-carrier protein (R02768, EC 2.3.1.179). Catalysed by 3-oxoacyl-[acyl-carrier-protein] synthase II: fabF.

Other genes on the map
- atpA2 (Fi14EGH31_26370): ATP synthase subunit a [K02108]
- Fi14EGH31_26350: hypothetical protein [K02109]
- atpE (Fi14EGH31_26360): ATP synthase subunit c [K02110]
- atpA_2 (Fi14EGH31_26330): ATP synthase subunit alpha [K02111; EC 7.1.2.2, 7.2.2.1]
- atpD_2 (Fi14EGH31_26310): ATP synthase subunit beta [K02112; EC 7.1.2.2, 7.2.2.1]
- atpH (Fi14EGH31_26340): ATP synthase subunit delta [K02113]
- atpC (Fi14EGH31_26300): ATP synthase epsilon chain [K02114]
- atpG (Fi14EGH31_26320): ATP synthase gamma chain [K02115]
- atpA_1 (Fi14EGH31_03060): V-type ATP synthase alpha chain [K02117; EC 7.1.2.2, 7.2.2.1]
- atpB (Fi14EGH31_03070): V-type ATP synthase beta chain [K02118]
- Fi14EGH31_03000: hypothetical protein [K02119]
- atpD_1 (Fi14EGH31_03080): V-type ATP synthase subunit D [K02120]
- Fi14EGH31_03050: hypothetical protein [K02121]
- Fi14EGH31_03040: V-type ATP synthase subunit F [K02122]
- Fi14EGH31_03020: V-type ATP synthase subunit I [K02123]
- Fi14EGH31_03030: hypothetical protein [K02124]
- nagB (Fi14EGH31_06110): glucosamine-6-phosphate deaminase [K02564; EC 3.5.99.6]
- Fi14EGH31_20450: hypothetical protein [K05366; EC 2.4.99.28, 3.4.16.4]
- Fi14EGH31_20460: hypothetical protein [K05366; EC 2.4.99.28, 3.4.16.4]
- dacF_1 (Fi14EGH31_17240): D-alanyl-D-alanine carboxypeptidase DacF [K07258; EC 3.4.16.4]
- dacB (Fi14EGH31_20590): D-alanyl-D-alanine carboxypeptidase DacB [K07258; EC 3.4.16.4]
- dacF_2 (Fi14EGH31_21250): D-alanyl-D-alanine carboxypeptidase DacF [K07258; EC 3.4.16.4]
- Fi14EGH31_02940: hypothetical protein [K07260; EC 3.4.17.14]
- Fi14EGH31_17880: hypothetical protein [K07260; EC 3.4.17.14]
- Fi14EGH31_27240: hypothetical protein [K07260; EC 3.4.17.14]
- spoVD (Fi14EGH31_19970): stage V sporulation protein D [K08384]
- pbpB (Fi14EGH31_19980): penicillin-binding protein 2B [K08724]
- Fi14EGH31_02630: penicillin-binding protein [K21464; EC 2.4.99.28, 3.4.16.4]
- pbpA (Fi14EGH31_15320): penicillin-binding protein [K21465]

The pathway described above: Metabolic pathways - Faecalibacillus intestinalis
KEGG pathway fit01100

Modules complete in this genome
- Valine/isoleucine biosynthesis, pyruvate => valine / 2-oxobutanoate => isoleucine (M00019)
- Cysteine biosynthesis, serine => cysteine (M00021)
- Tryptophan biosynthesis, chorismate => tryptophan (M00023)
- Histidine biosynthesis, PRPP => histidine (M00026)
- Ornithine biosynthesis, glutamate => ornithine (M00028)
- De novo pyrimidine biosynthesis, glutamine (+ PRPP) => UMP (M00051)
- C1-unit interconversion, prokaryotes (M00140)
- Citrate cycle, first carbon oxidation, oxaloacetate => 2-oxoglutarate (M00010)
- Glycolysis, core module involving three-carbon compounds (M00002)
- PRPP biosynthesis, ribose-5P => PRPP (M00005)
- Glycolysis (Embden-Meyerhof pathway), glucose => pyruvate (M00001)
- Proline biosynthesis, glutamate => proline (M00015)
- Threonine biosynthesis, aspartate => homoserine => threonine (M00018)
- Coenzyme A biosynthesis, pantothenate => CoA (M00120)
- UDP-Glc biosynthesis, Glc => UDP-Glc (M00549)
- Galactose degradation, Leloir pathway, galactose => alpha-D-glucose-1P (M00632)
- UDP-Gal biosynthesis, Gal => UDP-Gal (M00554)
- Isoleucine biosynthesis, threonine => 2-oxobutanoate => isoleucine (M00570)
- F-type ATPase, prokaryotes and chloroplasts (M00157)
- Phosphate acetyltransferase-acetate kinase pathway, acetyl-CoA => acetate (M00579)
- Leucine biosynthesis, 2-oxoisovalerate => 2-oxoisocaproate (M00432)
- Fatty acid biosynthesis, initiation (M00082)
- Fatty acid biosynthesis, elongation (M00083)
- Pyruvate oxidation, pyruvate => acetyl-CoA (M00307)
- Phosphatidylethanolamine (PE) biosynthesis, PA => PS => PE (M00093)
- Arginine biosynthesis, ornithine => arginine (M00844)
- Glycogen degradation, glycogen => glucose-6P (M00855)
- dTDP-L-Rha biosynthesis, Glc-1P => dTDP-L-Rha (M00793)
- Glycogen biosynthesis, glucose-1P => glycogen/starch (M00854)
- UDP-GlcNAc biosynthesis, prokaryotes, Fru-6P => UDP-GlcNAc (M00909)
- Pyridoxal phosphate biosynthesis, R5P + glyceraldehyde-3P + glutamine => pyridoxal-P (M00916)
- Thiamine salvage pathway, HMP/HET => TMP (M00899)
- UDP-MurNAc biosynthesis, Fru-6P => UDP-MurNAc (M00995)
- UDP-GlcA/GalA biosynthesis, UDP-Glc => UDP-GlcA => UDP-GalA (M00999)

Related pathways
- Glycolysis / Gluconeogenesis; Citrate cycle (TCA cycle); Pentose phosphate pathway; Pentose and glucuronate interconversions; Fructose and mannose metabolism; Galactose metabolism; Ascorbate and aldarate metabolism; Fatty acid biosynthesis; Fatty acid elongation; Fatty acid degradation; Ubiquinone and other terpenoid-quinone biosynthesis; Oxidative phosphorylation; Arginine biosynthesis; Purine metabolism; Pyrimidine metabolism; Alanine, aspartate and glutamate metabolism; Glycine, serine and threonine metabolism; Monobactam biosynthesis; Cysteine and methionine metabolism; Valine, leucine and isoleucine degradation; Valine, leucine and isoleucine biosynthesis; Lysine biosynthesis; Arginine and proline metabolism; Carbapenem biosynthesis; Histidine metabolism; Tyrosine metabolism; Phenylalanine metabolism; Phenylalanine, tyrosine and tryptophan biosynthesis; Novobiocin biosynthesis; Taurine and hypotaurine metabolism; Selenocompound metabolism; Cyanoamino acid metabolism; D-Amino acid metabolism; Glutathione metabolism; Starch and sucrose metabolism; Other glycan degradation; Amino sugar and nucleotide sugar metabolism; Streptomycin biosynthesis; Polyketide sugar unit biosynthesis; Acarbose and validamycin biosynthesis; Lipopolysaccharide biosynthesis; O-Antigen nucleotide sugar biosynthesis; O-Antigen repeat unit biosynthesis; Exopolysaccharide biosynthesis; Peptidoglycan biosynthesis; Teichoic acid biosynthesis; Glycerolipid metabolism; Inositol phosphate metabolism; Glycerophospholipid metabolism; Sphingolipid metabolism; Pyruvate metabolism; Chloroalkane and chloroalkene degradation; Naphthalene degradation; Glyoxylate and dicarboxylate metabolism; Propanoate metabolism; Butanoate metabolism; C5-Branched dibasic acid metabolism; One carbon pool by folate; Methane metabolism; Carbon fixation by Calvin cycle; Other carbon fixation pathways; Thiamine metabolism; Riboflavin metabolism; Vitamin B6 metabolism; Nicotinate and nicotinamide metabolism; Pantothenate and CoA biosynthesis; Biotin metabolism; Folate biosynthesis; Terpenoid backbone biosynthesis; Nitrogen metabolism; Sulfur metabolism; Degradation of flavonoids; Biosynthesis of various plant secondary metabolites
